# Lysine degradation - Microbulbifer sp. YPW1
KEGG pathway micy00310
Organism: Microbulbifer sp. YPW1 (Prokaryotes > Bacteria > other Gammaproteobacteria > Microbulbifer)
Projected from a reference pathway through KEGG orthologs, so not all of it need apply to this organism.
Only part of this genome's gene assignments is listed here.
Class: Metabolism > Amino acid metabolism

Reactions
- Crotonoyl-CoA => (S)-3-Hydroxybutanoyl-CoA. (S)-3-Hydroxybutanoyl-CoA <=> Crotonoyl-CoA + H2O (R03026, EC 4.2.1.17). Catalysed by 3-hydroxyacyl-CoA dehydrogenase / enoyl-CoA hydratase / 3-hydroxybutyryl-CoA epimerase / enoyl-CoA isomerase: fadB (HUW35_14070).
- (S)-3-Hydroxybutanoyl-CoA <=> Acetoacetyl-CoA. (S)-3-Hydroxybutanoyl-CoA + NAD+ <=> Acetoacetyl-CoA + NADH + H+ (R01975, EC 1.1.1.35). Catalysed by 3-hydroxyacyl-CoA dehydrogenase / enoyl-CoA hydratase / 3-hydroxybutyryl-CoA epimerase / enoyl-CoA isomerase: fadB.
- Acetoacetyl-CoA => Acetyl-CoA. 2 Acetyl-CoA <=> CoA + Acetoacetyl-CoA (R00238, EC 2.3.1.9). Catalysed by acetyl-CoA C-acetyltransferase: HUW35_01120.
- [Dihydrolipoyllysine-residue succinyltransferase] S-glutaryldihydrolipoyllysine => Glutaryl-CoA. Glutaryl-CoA + Enzyme N6-(dihydrolipoyl)lysine <=> CoA + [Dihydrolipoyllysine-residue succinyltransferase] S-glutaryldihydrolipoyllysine (R02571, EC 2.3.1.61). Catalysed by 2-oxoglutarate dehydrogenase E2 component (dihydrolipoamide succinyltransferase): odhB (HUW35_11955).
- Enzyme N6-(dihydrolipoyl)lysine => Enzyme N6-(lipoyl)lysine. Enzyme N6-(dihydrolipoyl)lysine + NAD+ <=> Enzyme N6-(lipoyl)lysine + NADH + H+ (R07618, EC 1.8.1.4). Catalysed by dihydrolipoyl dehydrogenase: lpdA (HUW35_11960).
- 4-Trimethylammoniobutanal => 4-Trimethylammoniobutanoate. 4-Trimethylammoniobutanal + NAD+ + H2O <=> 4-Trimethylammoniobutanoate + NADH + H+ (R03283, EC 1.2.1.3). Catalysed by aldehyde dehydrogenase (NAD+): HUW35_18400.
